One subsystem of Path2Models BMID000000140359, a genome-scale metabolic model of Clostridium botulinum (strain Hall / ATCC 3502 / NCTC 13319 / Type A): 8 reactions and 9 genes.
The model assigns no subsystems; reactions are grouped by the KEGG pathway of their KEGG reaction, so a group may be only a fragment of its pathway. Arrows are two-way because the pipeline did not curate directions.

- H(+) + diphosphate(3-) + AMP + (R)-pantothenate ⇌ beta-alanine zwitterion + ATP + (R)-pantoate in the intracellular. (R)-Pantoate:beta-alanine ligase (AMP-forming) (EC 6.3.2.1), encoded by CLC_0490 or MetaCyc_GIWX_461_MONOMER.
- H(+) + L-aspartate(1-) ⇌ CO(2) + beta-alanine zwitterion in the intracellular. L-aspartate 1-carboxy-lyase (beta-alanine-forming) (EC 4.1.1.11, 4.1.1.15), encoded by CLC_1861 or CLC_0489 or MetaCyc_GIWX_460_MONOMER.
- H2O + 3-ammoniopropanal + NAD(+) ⇌ 2 H(+) + NADH(2-) + beta-alanine zwitterion in the intracellular. 3-aminopropanal:NAD+ oxidoreductase (EC 1.2.1.-, 1.2.1.19, 1.2.1.3, 1.2.1.5, 1.2.1.8), encoded by CLC_1151.
- 2 H(+) + H2O + N-carbamoyl-beta-alaninate ⇌ CO(2) + beta-alanine zwitterion + NH4(+) in the intracellular. N-Carbamoyl-beta-alanine amidohydrolase (EC 3.5.1.6), no gene assigned.
- H2O + 4-ammoniobutanal + NAD(+) ⇌ 2 H(+) + NADH(2-) + 4-aminobutanoate in the intracellular. 4-aminobutanal:NAD+ 1-oxidoreductase (EC 1.2.1.-, 1.2.1.19, 1.2.1.3), encoded by CLC_1151.
- H(+) + NADH(2-) + uracil ⇌ 5,6-dihydrouracil + NAD(+) in the intracellular. 5,6-Dihydrouracil:NAD+ oxidoreductase (EC 1.3.1.1), encoded by MetaCyc_GIWX_2659_MONOMER.
- H2O + 5,6-dihydrouracil ⇌ H(+) + N-carbamoyl-beta-alaninate in the intracellular. 5,6-Dihydrouracil amidohydrolase (EC 3.5.2.2), encoded by CLC_2783 or MetaCyc_GIWX_2746_MONOMER.
- H(+) + uracil + NADPH ⇌ NADP(+) + 5,6-dihydrouracil in the intracellular. 5,6-Dihydrouracil:NADP+ oxidoreductase (EC 1.3.1.1, 1.3.1.2), encoded by MetaCyc_GIWX_2659_MONOMER.

Genes: CLC_2783, MetaCyc_GIWX_2746_MONOMER, CLC_1151, CLC_0490, MetaCyc_GIWX_461_MONOMER, CLC_1861, CLC_0489, MetaCyc_GIWX_460_MONOMER, MetaCyc_GIWX_2659_MONOMER

Subsystem: beta-Alanine metabolism